One subsystem of AGORA2 Escherichia coli P0304777 14, a genome-scale metabolic model of Escherichia coli P0304777 14, version 2.01: 11 reactions and 15 genes.

1. Acetoacetyl Coenzyme A:Acetate Coa-Transferase, EC 6.2.1.16
   Acetoacetate + ATP + Coenzyme A -> Acetoacetyl-CoA + AMP + Diphosphate  (cytosol)
   Genes: unknown gene and (ECP030477714_RS17865 or ECP030477714_RS11055 or ECP030477714_RS17860)
   Rhea 16120; KEGG R01357; MetaNetX MNXR95136

2. Methylmalonyl-CoA mutase, EC 5.4.99.2
   Succinyl-CoA <-> (R)-methylmalonyl-CoA(5-)  (cytosol)
   Genes: ECP030477714_RS17460
   MetaNetX MNXR3604

3. 2-Oxobutanoate formate lyase, EC 2.3.1.54
   2-Oxobutanoate + Coenzyme A -> Formate + Propanoyl-CoA  (cytosol)
   Genes: (ECP030477714_RS05645 or ECP030477714_RS23095 or ECP030477714_RS18615) or ECP030477714_RS18615
   MetaNetX MNXR3938

4. 2-Methylcitrate Synthase, EC 2.3.3.5
   Water + Oxaloacetate + Propanoyl-CoA -> 2-methylcitrate(3-) + Coenzyme A + proton  (cytosol)
   Genes: ECP030477714_RS03195
   Rhea 23783; KEGG R00931; MetaNetX MNXR101417

5. 2-methylcitrate dehydratase, EC 4.2.1.79
   2-methylcitrate(3-) -> (Z)-but-2-ene-1,2,3-tricarboxylate + Water  (cytosol)
   Genes: ECP030477714_RS03200
   MetaNetX MNXR33677

6. 2-methylisocitrate dehydratase, EC 4.2.1.99
   (Z)-but-2-ene-1,2,3-tricarboxylate + Water -> (2S,3R)-3-hydroxybutane-1,2,3-tricarboxylate  (cytosol)

7. methylisocitrate lyase, EC 4.1.3.30
   (2S,3R)-3-hydroxybutane-1,2,3-tricarboxylate <-> Pyruvate + Succinate  (cytosol)
   Genes: ECP030477714_RS03190
   MetaNetX MNXR3442

8. Phosphate acetyltransferase, EC 2.3.1.8
   hydrogenphosphate + Propanoyl-CoA -> Coenzyme A + Propanoyl phosphate  (cytosol)
   Genes: ECP030477714_RS13840
   MetaNetX MNXR4501

9. Propionate kinase, EC 2.7.2.1
   ADP + Propanoyl phosphate <-> ATP + Propionate  (cytosol)
   Genes: (ECP030477714_RS13835 or ECP030477714_RS18620) or ECP030477714_RS18620
   MetaNetX MNXR4375

10. Acetate Coenzyme A Ligase (ADP-Forming), EC 6.2.1.13
   ATP + Coenzyme A + Propionate -> ADP + hydrogenphosphate + Propanoyl-CoA  (cytosol)
   Genes: ECP030477714_RS03205 and ECP030477714_RS23715
   MetaNetX MNXR95221

11. Acetyl Coenzyme A Synthase (Propionate), EC 6.2.1.17
   ATP + Coenzyme A + Propionate -> AMP + Propanoyl-CoA + Diphosphate  (cytosol)
   Genes: ECP030477714_RS03205
   MetaNetX MNXR95222

Genes: ECP030477714_RS17865, ECP030477714_RS11055, ECP030477714_RS17860, ECP030477714_RS03205, ECP030477714_RS23715, ECP030477714_RS03200, ECP030477714_RS03190, ECP030477714_RS03195, ECP030477714_RS17460, ECP030477714_RS05645, ECP030477714_RS23095, ECP030477714_RS18615, ECP030477714_RS13835, ECP030477714_RS18620, ECP030477714_RS13840

Subsystem: Propanoate metabolism